One subsystem of Path2Models BMID000000141941, a genome-scale metabolic model of Vibrio anguillarum (strain ATCC 68554 / 775): 23 reactions and 22 genes.
The model assigns no subsystems; reactions are grouped by the KEGG pathway of their KEGG reaction, so a group may be only a fragment of its pathway. Arrows are two-way because the pipeline did not curate directions.

reaction | equation | compartment | EC | gene rule | PMID
D-fructose-1,6-bisphosphate D-glyceraldehyde-3-phosphate-lyase (glycerone-phosphate-forming) | D-fructofuranose 1,6-bisphosphate(4-) ⇌ D-glyceraldehyde 3-phosphate + glycerone phosphate | intracellular | 4.1.2.13 | VAA_00184 | -
2-dehydro-3-deoxy-D-gluconate-6-phosphate D-glyceraldehyde-3-phosphate-lyase | pyruvate + D-glyceraldehyde 3-phosphate ⇌ 2-dehydro-3-deoxy-6-phosphonato-D-gluconate(3-) | intracellular | 4.1.2.-, 4.1.2.14 | VAA_03277 | -
6-Phospho-D-gluconate hydro-lyase(2-dehydro-3-deoxy-6-phospho-D-gluconate-forming) | H2O + 2-dehydro-3-deoxy-6-phosphonato-D-gluconate(3-) ⇌ 6-phosphonatooxy-D-gluconate | intracellular | 4.2.1.12 | VAA_03280 | -
6-phospho-D-gluconate:NADP+ 2-oxidoreductase (decarboxylating) | CO(2) + D-ribulose 5-phosphate(2-) + NADPH ⇌ 6-phosphonatooxy-D-gluconate + NADP(+) | intracellular | 1.1.1.-, 1.1.1.44 | VAA_01354 | -
6-Phospho-D-glucono-1,5-lactone lactonohydrolase | H2O + 6-O-phosphono-D-glucono-1,5-lactone ⇌ H(+) + 6-phosphonatooxy-D-gluconate | intracellular | 3.1.1.31 | VAA_01353 or VAA_01360 | -
ATP:D-Gluconate 6-phosphotransferase | H(+) + 6-phosphonatooxy-D-gluconate + ADP ⇌ ATP + D-gluconate | intracellular | 2.7.1.12 | VAA_03279 | -
D-glucose-6-phosphate:NADP+ 1-oxidoreductase | H(+) + 6-O-phosphono-D-glucono-1,5-lactone + NADPH ⇌ NADP(+) + beta-D-glucose 6-phosphate(2-) | intracellular | 1.1.1.49 | VAA_01352 | -
alpha-D-Glucose 6-phosphate ketol-isomerase | alpha-D-glucose 6-phosphate(2-) ⇌ beta-D-glucose 6-phosphate(2-) | intracellular | 5.1.3.15, 5.3.1.9 | VAA_00264 or VAA_02345 | -
2-deoxy-D-ribose-5-phosphate acetaldehyde-lyase (D-glyceraldehyde-3-phosphate-forming) | D-glyceraldehyde 3-phosphate + acetaldehyde ⇌ 2-deoxy-D-ribofuranose 5-phosphate(2-) | intracellular | 4.1.2.4 | VAA_03671 | -
R02750 | H(+) + 2-deoxy-D-ribofuranose 5-phosphate(2-) + ADP ⇌ ATP + Deoxyribose | intracellular | 2.7.1.15 | VAA_04313 | -
2-deoxy-D-ribose 1-phosphate 1,5-phosphomutase | 2-deoxy-alpha-D-ribose 1-phosphate(2-) ⇌ 2-deoxy-D-ribofuranose 5-phosphate(2-) | intracellular | 5.4.2.7 | VAA_03669 | -
Sedoheptulose-7-phosphate:D-glyceraldehyde-3-phosphate glycolaldehyde transferase | sedoheptulose 7-phosphate(2-) + D-glyceraldehyde 3-phosphate ⇌ D-xylulose 5-phosphate(2-) + D-ribose 5-phosphate | intracellular | 2.2.1.1 | VAA_01618 | -
ATP:D-ribose-5-phosphate diphosphotransferase | H(+) + AMP + 5-phosphoribosyl diphosphate ⇌ ATP + D-ribose 5-phosphate | intracellular | 2.7.6.1 | VAA_03507 | -
D-Ribose 1,5-phosphomutase | alpha-D-ribose 1-phosphate(2-) ⇌ D-ribose 5-phosphate | intracellular | 5.4.2.2, 5.4.2.7 | VAA_03669 or VAA_03420 | -
ATP:D-ribose 5-phosphotransferase | H(+) + ADP + D-ribose 5-phosphate ⇌ ATP + beta-D-ribose | intracellular | 2.7.1.15 | VAA_04313 | -
D-ribose-5-phosphate aldose-ketose-isomerase | D-ribulose 5-phosphate(2-) ⇌ D-ribose 5-phosphate | intracellular | 5.3.1.20, 5.3.1.6 | VAA_03793 | -
D-Ribulose-5-phosphate 3-epimerase | D-xylulose 5-phosphate(2-) ⇌ D-ribulose 5-phosphate(2-) | intracellular | 5.1.3.1 | VAA_02637 | -
D-Fructose 6-phosphate:D-glyceraldehyde-3-phosphate glycolaldehyde transferase | D-xylulose 5-phosphate(2-) + D-erythrose 4-phosphate(2-) ⇌ D-glyceraldehyde 3-phosphate + beta-D-fructofuranose 6-phosphate(2-) | intracellular | 2.2.1.1 | VAA_01618 | -
sedoheptulose-7-phosphate:D-glyceraldehyde-3-phosphate glyceronetransferase | D-erythrose 4-phosphate(2-) + beta-D-fructofuranose 6-phosphate(2-) ⇌ sedoheptulose 7-phosphate(2-) + D-glyceraldehyde 3-phosphate | intracellular | 2.2.1.2 | VAA_01620 | -
ATP:D-fructose-6-phosphate 1-phosphotransferase | H(+) + D-fructofuranose 1,6-bisphosphate(4-) + ADP ⇌ ATP + beta-D-fructofuranose 6-phosphate(2-) | intracellular | 2.7.1.11 | VAA_02577 or VAA_02578 or VAA_02726 | -
D-Fructose-1,6-bisphosphate 1-phosphohydrolase | H2O + D-fructofuranose 1,6-bisphosphate(4-) ⇌ beta-D-fructofuranose 6-phosphate(2-) + phosphate | intracellular | 3.1.3.11 | VAA_02578 or VAA_02726 or VAA_02577 | -
alpha-D-Glucose 6-phosphate ketol-isomerase | beta-D-fructofuranose 6-phosphate(2-) ⇌ alpha-D-glucose 6-phosphate(2-) | intracellular | 5.3.1.9 | VAA_00264 | -
ADP:D-fructose-6-phosphate 1-phosphotransferase | H(+) + AMP + D-fructofuranose 1,6-bisphosphate(4-) ⇌ ADP + beta-D-fructofuranose 6-phosphate(2-) | intracellular | 2.7.1.146 | VAA_02577 or VAA_02578 or VAA_02726 | -

Subsystem: Pentose phosphate pathway